A KEGG organism pathway
Organism: Chlamydia psittaci Mat116 (Prokaryotes > Bacteria > Chlamydiota > Chlamydia)
Derived from the reference map by orthology, which does not show that the pathway is active here.

## Reactions
* Cys-Gly => Glycine + L-Cysteine. Cys-Gly + H2O <=> L-Cysteine + Glycine (R00899, EC 3.4.11.1). Catalysed by leucyl aminopeptidase: AO9_02155.
* R-S-Cysteinylglycine => S-Substituted L-cysteine + Glycine. R-S-Cysteinylglycine + H2O <=> S-Substituted L-cysteine + Glycine (R04951, EC 3.4.11.1). Catalysed by leucyl aminopeptidase: AO9_02155.
* NADP+ => NADPH. 6-Phospho-D-gluconate + NADP+ <=> D-Ribulose 5-phosphate + CO2 + NADPH + H+ (R01528, EC 1.1.1.44). Catalysed by 6-phosphogluconate dehydrogenase: AO9_02280.
* NADP+ => NADPH. beta-D-Glucose 6-phosphate + NADP+ <=> D-Glucono-1,5-lactone 6-phosphate + NADPH + H+ (R02736, EC 1.1.1.363, 1.1.1.49). Catalysed by glucose-6-phosphate 1-dehydrogenase: AO9_02815.

The pathway described above: Glutathione metabolism - Chlamydia psittaci Mat116
KEGG pathway cpsa00480
Class: Metabolism > Metabolism of other amino acids
